phytol degradation in an organism or community that the file does not name
Subsystem of Fischerella-sp-NIES-3754 (paromita98/RECONSTRUCTION-OF-GENOME-SCALE-METABOLIC-MODEL), a genome-scale metabolic model of an organism or community that the file does not name. It holds 80 reactions and 9 genes.

1. 2,5-dioxopentanoate:NADP+ 5-oxidoreductase (rxn00196_c0), EC 1.2.1.26
   H2O + NADP + 2,5-Dioxopentanoate ⇌ 2 H+ + 2-Oxoglutarate + NADPH  (cytosol)
   Genes: NZ_AP017305_1_109127_107763 or NZ_AP017305_1_1502088_1500733 or NZ_AP017305_1_2874646_2876088 or NZ_AP017305_1_5547849_5546341 or NZ_AP017305_1_5583304_5581871
   KEGG R00264; MetaNetX MNXR106443

2. Ethanol:NAD+ oxidoreductase (rxn00543_c0), EC 1.1.1.1
   NAD + Ethanol ⇌ H+ + NADH + Acetaldehyde  (cytosol)
   KEGG R00754; MetaNetX MNXR95725

3. Acetaldehyde:NAD+ oxidoreductase (rxn00506_c0), EC 1.2.1.3, 1.1.1.70
   H2O + NAD + Acetaldehyde → 2 H+ + NADH + Acetate  (cytosol)
   Genes: NZ_AP017305_1_109127_107772 or NZ_AP017305_1_1502088_1500733 or NZ_AP017305_1_2874649_2876100 or NZ_AP017305_1_5547849_5546341 or NZ_AP017305_1_5583298_5581862
   KEGG R00710; MetaNetX MNXR95749

4. 3-aminopropanal:NAD+ oxidoreductase (rxn00653_c0), EC 1.2.1.3, 1.1.1.70
   2 H+ + NADH + beta-Alanine ⇌ H2O + NAD + 3-Aminopropanal  (cytosol)
   Genes: NZ_AP017305_1_109127_107772 or NZ_AP017305_1_1502088_1500733 or NZ_AP017305_1_2874649_2876100 or NZ_AP017305_1_5547849_5546341 or NZ_AP017305_1_5583298_5581862
   KEGG R00904; MetaNetX MNXR95748

5. Glycerol:NAD+ oxidoreductase (rxn00763_c0), EC 1.1.1.1
   NAD + Glycerol ⇌ H+ + NADH + D-Glyceraldehyde  (cytosol)
   KEGG R01036; MetaNetX MNXR95709

6. D-Glyceraldehyde:NAD+ oxidoreductase (rxn01286_c0), EC 1.2.1.3, 1.1.1.70
   H2O + NAD + D-Glyceraldehyde → 2 H+ + NADH + Glycerate  (cytosol)
   Genes: NZ_AP017305_1_109127_107772 or NZ_AP017305_1_1502088_1500733 or NZ_AP017305_1_2874649_2876100 or NZ_AP017305_1_5547849_5546341 or NZ_AP017305_1_5583304_5581871
   KEGG R01752; MetaNetX MNXR100310

7. Butanoate:CoA ligase (AMP-forming) (rxn00873_c0), EC 6.2.1.3
   ATP + CoA + Butyrate → PPi + H+ + AMP + Butyryl-CoA  (cytosol)
   KEGG R01176; MetaNetX MNXR106852

8. hexadecanoyl-CoA:NADP+ trans-2-oxidoreductase (rxn00945_c0), EC 1.3.1.38
   H+ + NADPH + (2E)-Hexadecenoyl-CoA → NADP + Palmitoyl-CoA  (cytosol)
   KEGG R01278; MetaNetX MNXR95375

9. Palmitate:CoA ligase (AMP-forming) (rxn00947_c0), EC 6.2.1.3
   ATP + CoA + Palmitate → PPi + H+ + AMP + Palmitoyl-CoA  (cytosol)
   KEGG R01280; MetaNetX MNXR99153

10. 4-Aminobutyraldehyde:NAD+ oxidoreductase (rxn01459_c0), EC 1.2.1.3, 1.1.1.70
   H2O + NADP + 4-Aminobutanal → 2 H+ + NADPH + GABA  (cytosol)
   Genes: NZ_AP017305_1_109127_107772 or NZ_AP017305_1_1502088_1500733 or NZ_AP017305_1_2874649_2876100 or NZ_AP017305_1_5547849_5546341 or NZ_AP017305_1_5583304_5581871
   KEGG R01986; MetaNetX MNXR94991

11. Retinol:NAD+ oxidoreductase (rxn01530_c0), EC 1.1.1.1
   NAD + Retinol ⇌ H+ + NADH + Retinal  (cytosol)
   KEGG R02124; MetaNetX MNXR103439

12. Propane-1,3-diol:NAD+ 1-oxidoreductase (rxn01710_c0), EC 1.1.1.1
   H+ + NADH + Propanal ⇌ NAD + Optal  (cytosol)
   KEGG R02377; MetaNetX MNXR95727

13. 4-aminobutanal:NAD+ 1-oxidoreductase (rxn01851_c0), EC 1.2.1.3, 1.1.1.70
   H2O + NAD + 4-Aminobutanal → 2 H+ + NADH + GABA  (cytosol)
   Genes: NZ_AP017305_1_109127_107772 or NZ_AP017305_1_1502088_1500733 or NZ_AP017305_1_2874649_2876100 or NZ_AP017305_1_5547849_5546341 or NZ_AP017305_1_5583304_5581871
   KEGG R02549; MetaNetX MNXR95191

14. Phenylethylalcohol:NAD+ oxidoreductase (rxn01902_c0), EC 1.1.1.1
   NAD + 2-phenylethanol ⇌ H+ + NADH + alpha-Tolualdehyde  (cytosol)
   KEGG R02611; MetaNetX MNXR95722

15. Indole-3-acetaldehyde:NAD+ oxidoreductase (rxn01937_c0), EC 1.2.1.3, 1.1.1.70
   H2O + NAD + Indoleacetaldehyde ⇌ 2 H+ + NADH + Indoleacetate  (cytosol)
   Genes: NZ_AP017305_1_109127_107772 or NZ_AP017305_1_1502088_1500733 or NZ_AP017305_1_2874649_2876100 or NZ_AP017305_1_5547849_5546341 or NZ_AP017305_1_5583304_5581871
   KEGG R02678; MetaNetX MNXR95744

16. 2-Propyn-1-al:NAD+ oxidoreductase (rxn02106_c0), EC 1.2.1.3, 1.1.1.70
   H2O + NAD + 2-Propyn-1-al ⇌ 2 H+ + NADH + Propynoate  (cytosol)
   Genes: NZ_AP017305_1_109127_107772 or NZ_AP017305_1_1502088_1500733 or NZ_AP017305_1_2874649_2876100 or NZ_AP017305_1_5547849_5546341 or NZ_AP017305_1_5583304_5581871
   KEGG R02940; MetaNetX MNXR107839

17. D-Glucuronolactone:NAD+ oxidoreductase (rxn02122_c0), EC 1.2.1.3, 1.1.1.70
   2 H2O + NAD + Glucurone → 3 H+ + NADH + D-Glucarate  (cytosol)
   Genes: NZ_AP017305_1_109127_107772 or NZ_AP017305_1_1502088_1500733 or NZ_AP017305_1_2874649_2876100 or NZ_AP017305_1_5547849_5546341 or NZ_AP017305_1_5583304_5581871
   KEGG R02957; MetaNetX MNXR95753

18. 4-Trimethylammoniobutanal:NAD+ 1-oxidoreductase (rxn02350_c0), EC 1.2.1.3, 1.1.1.70
   H2O + NAD + 4-Trimethylammoniobutanal ⇌ 2 H+ + NADH + gamma-butyrobetaine  (cytosol)
   Genes: NZ_AP017305_1_109127_107763 or NZ_AP017305_1_1502088_1500733 or NZ_AP017305_1_2874649_2876100 or NZ_AP017305_1_5547849_5546341 or NZ_AP017305_1_5583298_5581862
   KEGG R03283; MetaNetX MNXR108074

19. 3,4-Dihydroxyphenylacetaldehyde:NAD+ oxidoreductase (rxn02364_c0), EC 1.2.1.3, 1.1.1.70
   H2O + NAD + Protocatechuatealdehyde ⇌ 2 H+ + NADH + Homoprotocatechuate  (cytosol)
   Genes: NZ_AP017305_1_109127_107772 or NZ_AP017305_1_1502088_1500733 or NZ_AP017305_1_2874649_2876100 or NZ_AP017305_1_5547849_5546341 or NZ_AP017305_1_5583292_5581853
   KEGG R03300; MetaNetX MNXR94831

20. trans-Oct-2-enoyl-CoA reductase (rxn02678_c0), EC 1.3.1.38
   H+ + NADPH + (2E)-Octenoyl-CoA → NADP + Octanoyl-CoA  (cytosol)
   KEGG R03776; MetaNetX MNXR95371

21. trans-Dodec-2-enoyl-CoA reductase (rxn02719_c0), EC 1.3.1.38
   H+ + NADPH + (2E)-Dodecenoyl-CoA → NADP + Lauroyl-CoA  (cytosol)
   KEGG R03856; MetaNetX MNXR95373

22. (S)-Methylmalonate semialdehyde:NAD+ oxidoreductase (rxn02729_c0), EC 1.2.1.3, 1.1.1.70
   H2O + NAD + 3-Oxo-2-methylpropanoate ⇌ 2 H+ + NADH + Methylmalonate  (cytosol)
   Genes: NZ_AP017305_1_109127_107772 or NZ_AP017305_1_1502088_1500733 or NZ_AP017305_1_2874649_2876100 or NZ_AP017305_1_5547849_5546341 or NZ_AP017305_1_5583304_5581871

23. trans-Tetradec-2-enoyl-CoA reductase (rxn02802_c0), EC 1.3.1.38
   H+ + NADPH + (2E)-Tetradecenoyl-CoA → NADP + Myristoyl-CoA  (cytosol)
   KEGG R03989; MetaNetX MNXR95374

24. Imidazole acetaldehyde:NAD+ oxidoreductase (rxn02853_c0), EC 1.2.1.3, 1.1.1.70
   H2O + NAD + Imidazole acetaldehyde ⇌ 2 H+ + NADH + 4-Imidazoleacetate  (cytosol)
   Genes: NZ_AP017305_1_109127_107772 or NZ_AP017305_1_1502088_1500733 or NZ_AP017305_1_2874649_2876100 or NZ_AP017305_1_5547849_5546341 or NZ_AP017305_1_5583304_5581871
   KEGG R04065; MetaNetX MNXR95745

25. 4-Hydroxyphenylethanol:NAD+ oxidoreductase (rxn02996_c0), EC 1.1.1.1
   NAD + Tyrosol ⇌ H+ + NADH + 4-Hydroxyphenylacetaldehyde  (cytosol)
   KEGG R04304; MetaNetX MNXR108795

26. trans-Dec-2-enoyl-CoA reductase (rxn03252_c0), EC 1.3.1.38
   H+ + NADPH + (2E)-Decenoyl-CoA → NADP + Decanoyl-CoA  (cytosol)
   KEGG R04753; MetaNetX MNXR109094

27. rxn03282 (rxn03282_c0), EC 1.1.1.1
   NAD + 5beta-Cholestane-3alpha,7alpha,26-triol ⇌ H+ + NADH + 3alpha,7alpha-Dihydroxy-5beta-cholestan-26-al  (cytosol)
   KEGG R04805; MetaNetX MNXR109129

28. 3alpha,7alpha-Dihydroxy-5beta-cholestan-26-al:NAD+ oxidoreductase (rxn03106_c0), EC 1.2.1.3, 1.1.1.70
   H2O + NAD + 3alpha,7alpha-Dihydroxy-5beta-cholestan-26-al ⇌ 2 H+ + NADH + 3alpha,7alpha-Dihydroxy-5beta-cholestanate  (cytosol)
   Genes: NZ_AP017305_1_109127_107772 or NZ_AP017305_1_1502088_1500733 or NZ_AP017305_1_2874649_2876100 or NZ_AP017305_1_5547849_5546341 or NZ_AP017305_1_5583304_5581871
   KEGG R04506; MetaNetX MNXR108934

29. 3,4-Dihydroxyphenylethyleneglycol:NAD+ oxidoreductase (rxn03333_c0), EC 1.1.1.1
   NAD + 3,4-Dihydroxyphenylethyleneglycol ⇌ H+ + NADH + 3,4-Dihydroxymandelaldehyde  (cytosol)
   KEGG R04880; MetaNetX MNXR94833

30. 3,4-Dihydroxymandelaldehyde:NAD+ oxidoreductase (rxn03335_c0), EC 1.2.1.3, 1.1.1.70
   H2O + NAD + 3,4-Dihydroxymandelaldehyde ⇌ 2 H+ + NADH + Dihydroxymandelic acid  (cytosol)
   Genes: NZ_AP017305_1_109127_107772 or NZ_AP017305_1_1502088_1500733 or NZ_AP017305_1_2874649_2876100 or NZ_AP017305_1_5547849_5546341 or NZ_AP017305_1_5583298_5581862
   KEGG R04882; MetaNetX MNXR109188

31. 3-Methoxy-4-hydroxyphenylglycolaldehyde:NAD+ oxidoreductase (rxn03343_c0), EC 1.2.1.3, 1.1.1.70
   H2O + NAD + 3-Methoxy-4-hydroxyphenylglycolaldehyde ⇌ 2 H+ + NADH + Vanillylmandelic acid  (cytosol)
   Genes: NZ_AP017305_1_109127_107772 or NZ_AP017305_1_1502088_1500733 or NZ_AP017305_1_2874649_2876100 or NZ_AP017305_1_5547849_5546341 or NZ_AP017305_1_5583298_5581862
   KEGG R04891; MetaNetX MNXR109196

32. 5-Hydroxyindoleacetaldehyde:NAD+ oxidoreductase (rxn03354_c0), EC 1.2.1.3, 1.1.1.70
   H2O + NAD + 5-Hydroxyindoleacetaldehyde ⇌ 2 H+ + NADH + 5-Hydroxyindoleacetate  (cytosol)
   Genes: NZ_AP017305_1_109127_107772 or NZ_AP017305_1_1502088_1500733 or NZ_AP017305_1_2874649_2876100 or NZ_AP017305_1_5547849_5546341 or NZ_AP017305_1_5583304_5581871
   KEGG R04903; MetaNetX MNXR109205

33. N4-Acetylaminobutanal:NAD+ oxidoreductase (rxn03423_c0), EC 1.2.1.3, 1.1.1.70
   H2O + NAD + N4-Acetylaminobutanal ⇌ 2 H+ + NADH + 4-Acetamidobutanoate  (cytosol)
   Genes: NZ_AP017305_1_109127_107772 or NZ_AP017305_1_1502088_1500733 or NZ_AP017305_1_2874649_2876100 or NZ_AP017305_1_5547849_5546341 or NZ_AP017305_1_5583304_5581871
   KEGG R05050; MetaNetX MNXR101805

34. Chloroacetaldehyde:NAD+ oxidoreductase (rxn03598_c0), EC 1.2.1.3, 1.1.1.70
   H2O + NAD + 2-Chloroethanal ⇌ 2 H+ + NADH + Chloroacetic acid  (cytosol)
   Genes: NZ_AP017305_1_109127_107772 or NZ_AP017305_1_1502088_1500733 or NZ_AP017305_1_2874649_2876100 or NZ_AP017305_1_5547849_5546341 or NZ_AP017305_1_5583304_5581871
   KEGG R05286; MetaNetX MNXR109457

35. 3-Methylbutanol:NAD(P) oxidoreductase (rxn03955_c0), EC 1.1.1.1
   NAD + Isoamyl alcohol ⇌ H+ + NADH + 3-Methylbutanal  (cytosol)
   MetaNetX MNXR95720

36. Aldehyde:NAD+ oxidoreductase (rxn04234_c0), EC 1.2.1.3, 1.1.1.70
   H2O + NAD + Perillaldehyde ⇌ 2 H+ + NADH + Perillic acid  (cytosol)
   Genes: NZ_AP017305_1_109127_107772 or NZ_AP017305_1_1502088_1500733 or NZ_AP017305_1_2874649_2876100 or NZ_AP017305_1_5547849_5546341 or NZ_AP017305_1_5583304_5581871
   KEGG R06366; MetaNetX MNXR110183

37. 1-hydroxymethylnaphthalene:NAD+ oxidoreductase (rxn04726_c0), EC 1.1.1.1
   NAD + 1-Naphthalenemethanol ⇌ H+ + NADH + 1-Naphthaldehyde  (cytosol)
   KEGG R06917; MetaNetX MNXR110642

38. (2-naphthyl)methanol:NAD+ oxidoreductase (rxn04736_c0), EC 1.1.1.1
   NAD + (2-Naphthyl)methanol ⇌ H+ + NADH + 2-Naphthaldehyde  (cytosol)
   KEGG R06927; MetaNetX MNXR110652

39. trans-Hex-2-enoyl-CoA reductase (rxn04793_c0), EC 1.3.1.38
   H+ + NADPH + (2E)-Hexenoyl-CoA → NADP + Hexanoyl-CoA  (cytosol)
   KEGG R06985; MetaNetX MNXR110699

40. Trichloroethanol:NAD+ oxidoreductase (rxn04908_c0), EC 1.1.1.1
   H+ + NADH + Chloral hydrate → H2O + NAD + Trichloroethanol  (cytosol)
   KEGG R07105; MetaNetX MNXR110813

41. FACOAL140(ISO) (rxn05247_c0), EC 6.2.1.3
   ATP + CoA + fa1 → PPi + AMP + fa1coa  (cytosol)

42. FACOAL150(anteiso) (rxn05248_c0), EC 6.2.1.3
   ATP + CoA + fa4 → PPi + AMP + fa4coa  (cytosol)

43. FACOAL150(ISO) (rxn05249_c0), EC 6.2.1.3
   ATP + CoA + fa3 → PPi + AMP + fa3coa  (cytosol)

44. FACOAL160(ISO) (rxn05250_c0), EC 6.2.1.3
   ATP + CoA + fa6 → PPi + AMP + fa6coa  (cytosol)

45. FACOAL170(anteiso) (rxn05251_c0), EC 6.2.1.3
   ATP + CoA + fa12 → PPi + AMP + fa12coa  (cytosol)

46. FACOAL170(ISO) (rxn05252_c0), EC 6.2.1.3
   ATP + CoA + fa11 → PPi + AMP + fa11coa  (cytosol)

47. acyl-coenzyme A ligase (rxn05736_c0), EC 6.2.1.3
   ATP + CoA + Myristic acid → PPi + H+ + AMP + Myristoyl-CoA  (cytosol)

48. rxn07575 (rxn07575_c0), EC 1.3.1.38
   NADPH + (2E)-Octadecenoyl-CoA → NADP + strcoa  (cytosol)
   KEGG R07761; MetaNetX MNXR97895

49. fatty-acid-CoA ligase (decanoate transport via vectoral Co-A coupling) (rxn08448_c0), EC 6.2.1.3
   ATP [cytosol] + CoA [cytosol] + H+ [extracellular space] + Decanoate [extracellular space] → PPi [cytosol] + 2 H+ [cytosol] + AMP [cytosol] + Decanoyl-CoA [cytosol]

50. fatty-acid-CoA ligase (dodecanoate transport via vectoral Co-A coupling) (rxn08449_c0), EC 6.2.1.3
   ATP [cytosol] + CoA [cytosol] + H+ [extracellular space] + ddca [extracellular space] → PPi [cytosol] + 2 H+ [cytosol] + AMP [cytosol] + Lauroyl-CoA [cytosol]

51. fatty-acid-CoA ligase (tetradecanoate transport via vectoral Co-A coupling) (rxn08450_c0), EC 6.2.1.3
   ATP [cytosol] + CoA [cytosol] + H+ [extracellular space] + Myristic acid [extracellular space] → PPi [cytosol] + 2 H+ [cytosol] + AMP [cytosol] + Myristoyl-CoA [cytosol]

52. fatty-acid-CoA ligase (tetradecenoate transport via vectoral Co-A coupling) (rxn08451_c0), EC 6.2.1.3
   ATP [cytosol] + CoA [cytosol] + H+ [extracellular space] + tetradecenoate [extracellular space] → PPi [cytosol] + H+ [cytosol] + AMP [cytosol] + Tetradecenoyl-CoA [cytosol]

53. fatty-acid-CoA ligase (hexadecanoate transport via vectoral Co-A coupling) (rxn08452_c0), EC 6.2.1.3
   ATP [cytosol] + CoA [cytosol] + H+ [extracellular space] + Palmitate [extracellular space] → PPi [cytosol] + 2 H+ [cytosol] + AMP [cytosol] + Palmitoyl-CoA [cytosol]

54. fatty-acid-CoA ligase (hexadecenoate transport via vectoral Co-A coupling) (rxn08453_c0), EC 6.2.1.3
   ATP [cytosol] + CoA [cytosol] + H+ [extracellular space] + hexadecenoate [extracellular space] → PPi [cytosol] + H+ [cytosol] + AMP [cytosol] + Hexadecenoyl-CoA [cytosol]

55. fatty-acid-CoA ligase (octadecanoate transport via vectoral Co-A coupling) (rxn08454_c0), EC 6.2.1.3
   ATP [cytosol] + CoA [cytosol] + H+ [extracellular space] + ocdca [extracellular space] → PPi [cytosol] + 2 H+ [cytosol] + AMP [cytosol] + strcoa [cytosol]

56. fatty-acid-CoA ligase (octadecenoate transport via vectoral Co-A coupling) (rxn08455_c0), EC 6.2.1.3
   ATP [cytosol] + CoA [cytosol] + H+ [extracellular space] + octadecenoate [extracellular space] → PPi [cytosol] + H+ [cytosol] + AMP [cytosol] + Octadecenoyl-CoA [cytosol]

57. fatty-acid-CoA ligase (hexanoate transport via vectoral Co-A coupling) (rxn08456_c0), EC 6.2.1.3
   ATP [cytosol] + CoA [cytosol] + H+ [extracellular space] + Hexanoate [extracellular space] → PPi [cytosol] + 2 H+ [cytosol] + AMP [cytosol] + Hexanoyl-CoA [cytosol]

58. fatty-acid-CoA ligase (octanoate transport via vectoral Co-A coupling) (rxn08457_c0), EC 6.2.1.3
   ATP [cytosol] + CoA [cytosol] + H+ [extracellular space] + octanoate [extracellular space] → PPi [cytosol] + 2 H+ [cytosol] + AMP [cytosol] + Octanoyl-CoA [cytosol]

59. fatty-acid--CoA ligase (octadecynoate) (rxn09447_c0), EC 6.2.1.3
   ATP + CoA + octadecynoate → PPi + AMP + Octadecynoyl-CoA  (cytosol)

60. acyl-coenzyme A ligase (rxn09449_c0), EC 6.2.1.3
   ATP + CoA + ocdca → PPi + H+ + AMP + strcoa  (cytosol)
   MetaNetX MNXR99164

61. acyl-coenzyme A ligase (rxn09452_c0), EC 6.2.1.3
   ATP + CoA + ddca → PPi + H+ + AMP + Lauroyl-CoA  (cytosol)
   MetaNetX MNXR120051

62. fatty-acid--CoA ligase (decanoate), peroxisomal (rxn09453_c0), EC 6.2.1.3
   ATP + CoA + Decanoate → PPi + H+ + AMP + Decanoyl-CoA  (cytosol)
   MetaNetX MNXR118203

63. 1-octanal dehydrogenase (NAD+) (rxn09975_c0), EC 1.2.1.3, 1.1.1.70
   H2O + NAD + octanal ⇌ 2 H+ + NADH + octanoate  (cytosol)
   Genes: NZ_AP017305_1_109127_107772 or NZ_AP017305_1_1502088_1500733 or NZ_AP017305_1_2874649_2876100 or NZ_AP017305_1_5547849_5546341 or NZ_AP017305_1_5583304_5581871
   MetaNetX MNXR95760

64. octanoyl-CoA ligase (rxn09444_c0), EC 6.2.1.3
   ATP + CoA + octanoate → PPi + H+ + AMP + Octanoyl-CoA  (cytosol)
   MetaNetX MNXR99205

65. fatty aldehyde dehydrogenase (rxn19124_c0), EC 1.2.1.3, 1.1.1.70
   H2O + NAD + 1-Octanal ⇌ 2 H+ + NADH + octanoate  (cytosol)
   Genes: NZ_AP017305_1_109127_107772 or NZ_AP017305_1_1502088_1500733 or NZ_AP017305_1_2874649_2876100 or NZ_AP017305_1_5547849_5546341 or NZ_AP017305_1_5583304_5581871

66. fatty-acid--CoA ligase (Iso-C16:1) (rxn10019_c0), EC 6.2.1.3
   ATP + CoA + Fatty acid (Iso-C16:1) ⇌ PPi + H+ + AMP + Iso-C16:1 CoA  (cytosol)

67. fatty-acid--CoA ligase (anteiso-C17:1) (rxn10020_c0), EC 6.2.1.3
   ATP + CoA + Fatty acid (Anteiso-C17:1) ⇌ PPi + H+ + AMP + Anteiso-C17:1 CoA  (cytosol)

68. fatty-acid--CoA ligase (Iso-C17:1) (rxn10021_c0), EC 6.2.1.3
   ATP + CoA + Fatty acid (Iso-C17:1) ⇌ PPi + H+ + AMP + Iso-C17:1 CoA  (cytosol)

69. fatty-acid--CoA ligase (Iso-C14:0) (rxn10404_c0), EC 6.2.1.3
   ATP + CoA + fa1 → PPi + AMP + Iso-C14:0 CoA  (cytosol)

70. fatty-acid--CoA ligase (anteiso-C15:0) (rxn10405_c0), EC 6.2.1.3
   ATP + CoA + fa4 → PPi + AMP + Anteiso-C15:0 CoA  (cytosol)

71. fatty-acid--CoA ligase (Iso-C15:0) (rxn10406_c0), EC 6.2.1.3
   ATP + CoA + fa3 → PPi + AMP + Iso-C15:0 CoA  (cytosol)

72. fatty-acid--CoA ligase (Iso-C16:0) (rxn10407_c0), EC 6.2.1.3
   ATP + CoA + fa6 → PPi + AMP + Iso-C16:0 CoA  (cytosol)

73. fatty-acid--CoA ligase (Iso-C17:0) (rxn10409_c0), EC 6.2.1.3
   ATP + CoA + fa11 → PPi + AMP + Iso-C17:0 CoA  (cytosol)

74. alcophosphamide:NAD+ oxidoreductase (rxn11809_c0), EC 1.1.1.1
   H+ + NADH + Aldophosphamide ⇌ NAD + Alcophosphamide  (cytosol)
   KEGG R08281; MetaNetX MNXR111836

75. 2-phenyl-1,3-propanediol monocarbamate:NAD+ oxidoreductase (rxn11834_c0), EC 1.1.1.1
   NAD + 2-Phenyl-1,3-propanediol monocarbamate ⇌ H+ + NADH + 3-Carbamoyl-2-phenylpropionaldehyde  (cytosol)
   KEGG R08306; MetaNetX MNXR111858

76. 4-hydroxy-5-phenyltetrahydro-1,3-oxazin-2-one:NAD+ oxidoreductase (rxn11838_c0), EC 1.1.1.1
   NAD + 4-Hydroxy-5-phenyltetrahydro-1,3-oxazin-2-one ⇌ H+ + NADH + 5-Phenyl-1,3-oxazinane-2,4-dione  (cytosol)
   KEGG R08310; MetaNetX MNXR111862

77. acyl coa transferase (c18:1(c9)) (rxn12282_c0), EC 6.2.1.3
   ATP + CoA + Oleate → PPi + H+ + AMP + cis-octadec-9-enoyl-coa  (cytosol)
   MetaNetX MNXR122919

78. trans-3-Chloro-2-propene-1-ol:NAD+ oxidoreductase (rxn14054_c0), EC 1.1.1.1
   NAD + trans-3-Chloro-2-propene-1-ol ⇌ H+ + NADH + 3-Chloroallyl aldehyde  (cytosol)
   KEGG R05233; MetaNetX MNXR109409

79. cis-3-Chloro-2-propene-1-ol:NAD+ oxidoreductase (rxn14089_c0), EC 1.1.1.1
   NAD + cis-3-Chloro-2-propene-1-ol ⇌ H+ + NADH + cis-3-Chloroallyl aldehyde  (cytosol)
   KEGG R05234; MetaNetX MNXR109410

80. 3-Butyn-1-al:NAD+ oxidoreductase (rxn33160_c0), EC 1.2.1.3, 1.1.1.70
   H2O + NAD + 3-Butyn-1-al ⇌ 2 H+ + NADH + 3-Butynoate  (cytosol)
   Genes: NZ_AP017305_1_109127_107772 or NZ_AP017305_1_1502088_1500733 or NZ_AP017305_1_2874649_2876100 or NZ_AP017305_1_5547849_5546341 or NZ_AP017305_1_5583304_5581871

Genes: NZ_AP017305_1_109127_107763, NZ_AP017305_1_1502088_1500733, NZ_AP017305_1_2874646_2876088, NZ_AP017305_1_5547849_5546341, NZ_AP017305_1_5583304_5581871, NZ_AP017305_1_109127_107772, NZ_AP017305_1_2874649_2876100, NZ_AP017305_1_5583298_5581862, NZ_AP017305_1_5583292_5581853